GCA_030296915.1 (dienerlab/2026_strain_course): PWY-8017-2
Organism: an organism or community that the file does not name
12 reactions and 6 genes.

1. L-Aspartate:2-oxoglutarate aminotransferase, EC 2.6.1.1, 2.6.1.57, 2.6.1.27
   2-Oxoglutarate + L-Aspartate <-> L-Glutamate + Oxaloacetate  (cytosol)
   Genes: AP028031_1_2245 or AP028031_1_2502 or AP028031_1_968

2. L-Tryptophan:2-oxoglutarate aminotransferase, EC 2.6.1.1, 2.6.1.57, 2.6.1.27
   2-Oxoglutarate + L-Tryptophan <-> L-Glutamate + Indolepyruvate  (cytosol)
   Genes: AP028031_1_2245 or AP028031_1_2502 or AP028031_1_968

3. L-Phenylalanine:2-oxoglutarate aminotransferase, EC 2.6.1.1, 2.6.1.57, 2.6.1.27
   2-Oxoglutarate + L-Phenylalanine <-> L-Glutamate + Phenylpyruvate  (cytosol)
   Genes: AP028031_1_2245 or AP028031_1_2502 or AP028031_1_968

4. L-Tyrosine:2-oxoglutarate aminotransferase, EC 2.6.1.1, 2.6.1.57, 2.6.1.27
   2-Oxoglutarate + L-Tyrosine <-> L-Glutamate + p-hydroxyphenylpyruvate  (cytosol)
   Genes: AP028031_1_2245 or AP028031_1_2502 or AP028031_1_968

5. L-Cysteine:2-oxoglutarate aminotransferase, EC 2.6.1.1, 2.6.1.57, 2.6.1.27
   2-Oxoglutarate + L-Cysteine <-> L-Glutamate + Mercaptopyruvate  (cytosol)
   Genes: AP028031_1_2245 or AP028031_1_2502 or AP028031_1_968

6. L-Cysteate:2-oxoglutarate aminotransferase, EC 2.6.1.1, 2.6.1.57, 2.6.1.27
   2-Oxoglutarate + L-Cysteate <-> L-Glutamate + 3-Sulfopyruvate  (cytosol)
   Genes: AP028031_1_2245 or AP028031_1_2502 or AP028031_1_968

7. 3-Sulfino-L-alanine:2-oxoglutarate aminotransferase, EC 2.6.1.1, 2.6.1.57, 2.6.1.27
   2-Oxoglutarate + 3-Sulfinoalanine <-> L-Glutamate + 3-Sulfinopyruvate  (cytosol)
   Genes: AP028031_1_2245 or AP028031_1_2502 or AP028031_1_968

8. 5-Hydroxy-L-tryptophan:2-oxoglutarate aminotransferase, EC 2.6.1.1, 2.6.1.57, 2.6.1.27
   2-Oxoglutarate + 5-Hydroxy-L-tryptophan <-> L-Glutamate + 5-Hydroxyindolepyruvate  (cytosol)
   Genes: AP028031_1_2245 or AP028031_1_2502 or AP028031_1_968

9. L-erythro-4-Hydroxyglutamate:2-oxoglutarate aminotransferase, EC 2.6.1.1, 2.6.1.57, 2.6.1.27
   2-Oxoglutarate + (2S,4R)-2-amino-4-hydroxypentanedioate <-> L-Glutamate + (2R)-2-hydroxy-4-oxopentanedioate  (cytosol)
   Genes: AP028031_1_2245 or AP028031_1_2502 or AP028031_1_968

10. 3-(aryl)acrylate reductase, EC 1.3.8.15
   ETF-Reduced + (E)-Cinnamate -> H+ + ETF-Oxidized + Phenylpropanoate  (cytosol)
   Genes: AP028031_1_1640 or AP028031_1_378 or AP028031_1_476

11. 3-(aryl)acrylate reductase, EC 1.3.8.15
   ETF-Reduced + (2E)-3-(1H-indol-3-yl)prop-2-enoate -> H+ + ETF-Oxidized + 3-(1H-indol-3-yl)propanoate  (cytosol)
   Genes: AP028031_1_1640 or AP028031_1_378 or AP028031_1_476

12. 3-(aryl)acrylate reductase, EC 1.3.8.15
   ETF-Reduced + 4-Coumarate -> H+ + ETF-Oxidized + Phloretate  (cytosol)
   Genes: AP028031_1_1640 or AP028031_1_378 or AP028031_1_476